Pentose phosphate pathway - Salmonella enterica subsp. enterica serovar Heidelberg CFSAN002069
KEGG pathway senh00030
Organism: Salmonella enterica subsp. enterica serovar Heidelberg CFSAN002069 (Prokaryotes > Bacteria > Enterobacteria > Salmonella)
Genes are placed on KEGG's reference pathway by orthology. The organism may not use every step.
Only part of this genome's gene assignments is listed here.
Class: Metabolism > Carbohydrate metabolism

Pentose phosphate pathway (Pentose phosphate cycle) (module M00004, complete in this genome):
(1) beta-D-Glucose 6-phosphate => D-Glucono-1,5-lactone 6-phosphate. beta-D-Glucose 6-phosphate + NADP+ <=> D-Glucono-1,5-lactone 6-phosphate + NADPH + H+ (R02736, EC 1.1.1.363, 1.1.1.49). Catalysed by glucose-6-phosphate 1-dehydrogenase: CFSAN002069_22395. Alternatively: beta-D-Glucose 6-phosphate + NAD+ <=> D-Glucono-1,5-lactone 6-phosphate + NADH + H+ (R10907, EC 1.1.1.363). Catalysed by glucose-6-phosphate 1-dehydrogenase: CFSAN002069_22395.
(2) D-Glucono-1,5-lactone 6-phosphate => 6-Phospho-D-gluconate. D-Glucono-1,5-lactone 6-phosphate + H2O <=> 6-Phospho-D-gluconate (R02035, EC 3.1.1.31). Catalysed by 6-phosphogluconolactonase: CFSAN002069_04915.
(3) 6-Phospho-D-gluconate => D-Ribulose 5-phosphate. 6-Phospho-D-gluconate + NADP+ <=> D-Ribulose 5-phosphate + CO2 + NADPH + H+ (R01528, EC 1.1.1.44). Catalysed by 6-phosphogluconate dehydrogenase: CFSAN002069_21415. Alternatively: 6-Phospho-D-gluconate + NAD+ <=> D-Ribulose 5-phosphate + CO2 + NADH + H+ (R10221, EC 1.1.1.343). Catalysed by 6-phosphogluconate dehydrogenase: CFSAN002069_21415.
(4) D-Ribulose 5-phosphate <=> D-Xylulose 5-phosphate (R01529, EC 5.1.3.1). Catalysed by ribulose-phosphate 3-epimerase: CFSAN002069_11670, CFSAN002069_14760, CFSAN002069_17040.
(5) From the product of step 3: D-Ribulose 5-phosphate <=> D-Ribose 5-phosphate. D-Ribose 5-phosphate <=> D-Ribulose 5-phosphate (R01056, EC 5.3.1.6). Catalysed by ribose 5-phosphate isomerase A: CFSAN002069_16840; ribose 5-phosphate isomerase B: CFSAN002069_17015.
(6) D-Ribose 5-phosphate + D-Xylulose 5-phosphate <=> Sedoheptulose 7-phosphate + D-Glyceraldehyde 3-phosphate. Sedoheptulose 7-phosphate + D-Glyceraldehyde 3-phosphate <=> D-Ribose 5-phosphate + D-Xylulose 5-phosphate (R01641, EC 2.2.1.1). Catalysed by transketolase: CFSAN002069_16775, CFSAN002069_19395, CFSAN002069_20150, CFSAN002069_20155.
(7) Sedoheptulose 7-phosphate + D-Glyceraldehyde 3-phosphate <=> D-Erythrose 4-phosphate + D-Fructose 6-phosphate (R08575, EC 2.2.1.2). Catalysed by transaldolase: CFSAN002069_09175, CFSAN002069_19400.
(8) D-Erythrose 4-phosphate + D-Xylulose 5-phosphate <=> D-Fructose 6-phosphate + D-Glyceraldehyde 3-phosphate. D-Fructose 6-phosphate + D-Glyceraldehyde 3-phosphate <=> D-Erythrose 4-phosphate + D-Xylulose 5-phosphate (R01067, EC 2.2.1.1). Catalysed by transketolase: CFSAN002069_16775, CFSAN002069_19395, CFSAN002069_20150, CFSAN002069_20155.
(9) D-Fructose 6-phosphate <=> alpha-D-Glucose 6-phosphate. alpha-D-Glucose 6-phosphate <=> D-Fructose 6-phosphate (R13199, EC 5.3.1.9). Catalysed by glucose-6-phosphate isomerase: pgi (CFSAN002069_10995); glucose-6-phosphate isomerase, archaeal: CFSAN002069_18495.
(10) alpha-D-Glucose 6-phosphate <=> beta-D-Glucose 6-phosphate (R02739, EC 5.3.1.9). Catalysed by glucose-6-phosphate isomerase: pgi; glucose-6-phosphate isomerase, archaeal: CFSAN002069_18495.

Formaldehyde assimilation, ribulose monophosphate pathway (module M00345, complete in this genome):
(1) D-Ribulose 5-phosphate + Formaldehyde <=> D-arabino-Hex-3-ulose 6-phosphate (R05338, EC 4.1.2.43). Catalysed by 3-hexulose-6-phosphate synthase: CFSAN002069_18505.
(2) D-arabino-Hex-3-ulose 6-phosphate <=> D-Fructose 6-phosphate (R05339, EC 5.3.1.27). Catalysed by 6-phospho-3-hexuloisomerase: CFSAN002069_17050, CFSAN002069_18500.
(3) D-Fructose 6-phosphate => D-Fructose 1,6-bisphosphate. ATP + D-Fructose 6-phosphate <=> ADP + D-Fructose 1,6-bisphosphate (R00756, EC 2.7.1.11). Catalysed by 6-phosphofructokinase 1: CFSAN002069_11760; 6-phosphofructokinase 2: CFSAN002069_02375.
(4) D-Fructose 1,6-bisphosphate <=> D-Glyceraldehyde 3-phosphate. D-Fructose 1,6-bisphosphate <=> Glycerone phosphate + D-Glyceraldehyde 3-phosphate (R01068, EC 4.1.2.13). Catalysed by fructose-bisphosphate aldolase, class II: CFSAN002069_16815; fructose-bisphosphate aldolase, class I: CFSAN002069_21125.

Entner-Doudoroff pathway, glucose-6P => glyceraldehyde-3P + pyruvate (module M00008, complete in this genome):
(1) beta-D-Glucose 6-phosphate => D-Glucono-1,5-lactone 6-phosphate. Reaction R02736 (CFSAN002069_22395), as in step 1 of module M00004.
(2) D-Glucono-1,5-lactone 6-phosphate => 6-Phospho-D-gluconate. Reaction R02035 (CFSAN002069_04915), as in step 2 of module M00004.
(3) 6-Phospho-D-gluconate => 2-Dehydro-3-deoxy-6-phospho-D-gluconate. 6-Phospho-D-gluconate <=> 2-Dehydro-3-deoxy-6-phospho-D-gluconate + H2O (R02036, EC 4.2.1.12). Catalysed by phosphogluconate dehydratase: CFSAN002069_22400.
(4) 2-Dehydro-3-deoxy-6-phospho-D-gluconate <=> D-Glyceraldehyde 3-phosphate + Pyruvate (R05605, EC 4.1.2.14). Catalysed by 2-dehydro-3-deoxyphosphogluconate aldolase / (4S)-4-hydroxy-2-oxoglutarate aldolase: CFSAN002069_22405; 2-dehydro-3-deoxy-phosphogluconate aldolase: CFSAN002069_13200.

Further reactions:
  D-Ribose 5-phosphate <=> 5-Phospho-alpha-D-ribose 1-diphosphate. ATP + D-Ribose 5-phosphate <=> AMP + 5-Phospho-alpha-D-ribose 1-diphosphate (R01049, EC 2.7.6.1). Catalysed by ribose-phosphate pyrophosphokinase: CFSAN002069_00045.
  2-Dehydro-3-deoxy-D-gluconate => 2-Dehydro-3-deoxy-6-phospho-D-gluconate. ATP + 2-Dehydro-3-deoxy-D-gluconate <=> ADP + 2-Dehydro-3-deoxy-6-phospho-D-gluconate (R01541, EC 2.7.1.45). Catalysed by 2-dehydro-3-deoxygluconokinase: CFSAN002069_13985.
  D-Fructose 1,6-bisphosphate => D-Fructose 6-phosphate. D-Fructose 1,6-bisphosphate + H2O <=> D-Fructose 6-phosphate + Orthophosphate (R00762, EC 3.1.3.11). Catalysed by fructose-1,6-bisphosphatase II: CFSAN002069_11645; fructose-1,6-bisphosphatase I: CFSAN002069_10015.
  alpha-D-Glucose 6-phosphate <=> beta-D-Fructose 6-phosphate (R02740, EC 5.3.1.9). Catalysed by glucose-6-phosphate isomerase: pgi; glucose-6-phosphate isomerase, archaeal: CFSAN002069_18495.
  D-Gluconic acid => 6-Phospho-D-gluconate. ATP + D-Gluconic acid <=> ADP + 6-Phospho-D-gluconate (R01737, EC 2.7.1.12). Catalysed by gluconokinase: idnK (CFSAN002069_09770), gntK (CFSAN002069_14475).
  D-Gluconic acid <=> 2-Keto-D-gluconic acid. D-Gluconic acid + NADP+ <=> 2-Keto-D-gluconic acid + NADPH + H+ (R01739, EC 1.1.1.215). Catalysed by glyoxylate/hydroxypyruvate/2-ketogluconate reductase: CFSAN002069_13810.
  D-Ribose <=> D-Ribose 5-phosphate. ATP + D-Ribose <=> ADP + D-Ribose 5-phosphate (R01051, EC 2.7.1.15). Catalysed by ribokinase: CFSAN002069_12595, CFSAN002069_13065.
  alpha-D-Ribose 1-phosphate <=> D-Ribose 5-phosphate (R01057, EC 5.4.2.2, 5.4.2.7). Catalysed by phosphoglucomutase: CFSAN002069_05350; phosphopentomutase: CFSAN002069_09355.
  2-Deoxy-D-ribose 1-phosphate <=> 2-Deoxy-D-ribose 5-phosphate (R02749, EC 5.4.2.7). Catalysed by phosphopentomutase: CFSAN002069_09355.
  2-Deoxy-D-ribose 5-phosphate <=> D-Glyceraldehyde 3-phosphate. 2-Deoxy-D-ribose 5-phosphate <=> D-Glyceraldehyde 3-phosphate + Acetaldehyde (R01066, EC 4.1.2.4). Catalysed by deoxyribose-phosphate aldolase: CFSAN002069_09365.
  Deoxyribose <=> 2-Deoxy-D-ribose 5-phosphate. 2-Deoxy-D-ribose 5-phosphate + ADP <=> Deoxyribose + ATP (R02750, EC 2.7.1.15, 2.7.1.229). Catalysed by ribokinase: CFSAN002069_12595, CFSAN002069_13065.
  D-Glucose => D-Glucono-1,5-lactone. D-Glucose + Ubiquinone <=> D-Glucono-1,5-lactone + Ubiquinol (R06620, EC 1.1.5.2). Catalysed by quinoprotein glucose dehydrogenase: CFSAN002069_08335.
  2-Amino-2-deoxy-D-gluconate => D-Glucosaminate-6-phosphate. 2-Amino-2-deoxy-D-gluconate + Protein N(pi)-phospho-L-histidine <=> D-Glucosaminate-6-phosphate + Protein histidine (R10407, EC 2.7.1.203). Catalysed by D-glucosaminate PTS system EIIA component: CFSAN002069_13175; D-glucosaminate PTS system EIIB component: CFSAN002069_13180; D-glucosaminate PTS system EIIC component: CFSAN002069_13185; D-glucosaminate PTS system EIID component: CFSAN002069_13190.
  D-Glucosaminate-6-phosphate => 2-Dehydro-3-deoxy-6-phospho-D-gluconate. D-Glucosaminate-6-phosphate <=> 2-Dehydro-3-deoxy-6-phospho-D-gluconate + Ammonia (R10408, EC 4.3.1.29). Catalysed by D-glucosaminate-6-phosphate ammonia-lyase: CFSAN002069_13195.

Modules complete in this genome:
  Glucuronate degradation, glucuronate => pyruvate + glyceraldehyde-3P (M00061)
  Formaldehyde assimilation, ribulose monophosphate pathway (M00345)
  Pentose phosphate pathway (Pentose phosphate cycle) (M00004)
  PRPP biosynthesis, ribose-5P => PRPP (M00005)
  Pentose phosphate pathway, oxidative phase, glucose-6P => ribulose-5P (M00006)
  Pentose phosphate pathway, non-oxidative phase, fructose-6P => ribose-5P (M00007)
  Entner-Doudoroff pathway, glucose-6P => glyceraldehyde-3P + pyruvate (M00008)
  Pentose phosphate pathway, archaea, fructose-6P => ribose-5P (M00580)
